Purine and Pyrimidine Biosynthesis in an organism or community that the file does not name
Subsystem of SRR9205756.asm1 (Gibbons-Lab/2021_microbiome_course_data), a genome-scale metabolic model of an organism or community that the file does not name. It holds 28 reactions and 31 genes.
The model file names no subsystems; reactions are grouped by the subsystem or pathway that their identifiers have in BiGG, VMH, KEGG or MetaCyc, so a group may be only a fragment of its pathway.

reaction | equation | compartment | EC | gene rule | PMID
Adenylosuccinate synthase | L-Aspartate + GTP + IMP -> N6-(1,2-Dicarboxyethyl)-AMP + GDP + 2 H+ + Phosphate | cytosol | 6.3.4.4 | k141_62_16 | -
Adenylsuccinate lyase | N6-(1,2-Dicarboxyethyl)-AMP <-> AMP + Fumarate | cytosol | 4.3.2.2 | k141_61_29 | -
Adenylosuccinate lyase | (S)-2-[5-Amino-1-(5-phospho-D-ribosyl)imidazole-4-carboxamido]succinate <-> 5-Amino-1-(5-Phospho-D-ribosyl)imidazole-4-carboxamide + Fumarate | cytosol | 4.3.2.2 | k141_61_29 | -
Phosphoribosylaminoimidazolecarboxamide formyltransferase | 10-Formyltetrahydrofolate + 5-Amino-1-(5-Phospho-D-ribosyl)imidazole-4-carboxamide <-> 5-Formamido-1-(5-phospho-D-ribosyl)imidazole-4-carboxamide + 5,6,7,8-Tetrahydrofolate | cytosol | 2.1.2.3 | k141_26_330 or k141_82_72 | -
IMP cyclohydrolase | H2O + IMP <-> 5-Formamido-1-(5-phospho-D-ribosyl)imidazole-4-carboxamide | cytosol | 2.1.2.3, 3.5.4.10 | k141_26_330 or k141_82_72 | -
Phosphoribosylglycinamide formyltransferase | 10-Formyltetrahydrofolate + N1-(5-Phospho-D-ribosyl)glycinamide <-> N2-Formyl-N1-(5-phospho-D-ribosyl)glycinamide + H+ + 5,6,7,8-Tetrahydrofolate | cytosol | 2.1.2.2 | k141_16_26 or k141_56_19 or k141_82_318 or k141_90_12 | -
Phosphoribosylformylglycinamidine synthase | ATP + N2-Formyl-N1-(5-phospho-D-ribosyl)glycinamide + L-Glutamine + H2O -> ADP + 2-(Formamido)-N1-(5-phospho-D-ribosyl)acetamidine + L-Glutamate + 2 H+ + Phosphate | cytosol | 6.3.5.3 | k141_108_13 | -
Phosphoribosylaminoimidazole synthase | ATP + 2-(Formamido)-N1-(5-phospho-D-ribosyl)acetamidine -> ADP + 5-amino-1-(5-phospho-D-ribosyl)imidazole + H+ + Phosphate | cytosol | 6.3.3.1 | k141_56_19 | -
Phosphoribosylaminoimidazole carboxylase | 5-amino-1-(5-phospho-D-ribosyl)imidazole + ATP + Bicarbonate -> 5-phosphoribosyl-5-carboxyaminoimidazole + ADP + H+ + Phosphate | cytosol | 6.3.4.18 | k141_74_55 or k141_82_318 | -
Phosphoribosylaminoimidazole carboxylase (mutase rxn) | 5-amino-1-(5-phospho-D-ribosyl)imidazole-4-carboxylate <-> 5-phosphoribosyl-5-carboxyaminoimidazole | cytosol | 5.4.99.18 | k141_74_55 | -
Fumarate dependent DHORD | (S)-Dihydroorotate + Fumarate -> Orotate + Succinate | cytosol | 1.3.98.1 | k141_101_87 or k141_55_37 or k141_91_7 | -
Orotate phosphoribosyltransferase | Orotidine 5'-phosphate + Diphosphate <-> Orotate + 5-Phospho-alpha-D-ribose 1-diphosphate | cytosol | 2.4.2.10 | k141_26_238 | -
Glutamine phosphoribosyldiphosphate amidotransferase | L-Glutamine + H2O + 5-Phospho-alpha-D-ribose 1-diphosphate -> L-Glutamate + Diphosphate + 5-Phospho-beta-D-ribosylamine | cytosol | 2.4.2.14 | k141_27_102 or k141_82_112 | -
Phosphoribosylglycinamide synthase | ATP + Glycine + 5-Phospho-beta-D-ribosylamine <-> ADP + N1-(5-Phospho-D-ribosyl)glycinamide + H+ + Phosphate | cytosol | 6.3.4.13 | k141_56_19 | -
GAR transformylase-T | ATP + Formate + N1-(5-Phospho-D-ribosyl)glycinamide -> ADP + N2-Formyl-N1-(5-phospho-D-ribosyl)glycinamide + H+ + Phosphate | cytosol | 2.1.2.- | k141_82_318 or k141_90_12 | -
Aspartate carbamoyltransferase | L-Aspartate + Carbamoyl phosphate -> N-Carbamoyl-L-aspartate + H+ + Phosphate | cytosol | 2.1.3.2 | k141_82_114 or k141_82_349 or (k141_7_62 and k141_82_349) | -
Dihydroorotase | (S)-Dihydroorotate + H2O <-> N-Carbamoyl-L-aspartate + H+ | cytosol | 3.5.2.3 | k141_26_82 or k141_7_62 or k141_82_114 | -
CTP synthase (glutamine) | ATP + L-Glutamine + H2O + UTP -> ADP + CTP + L-Glutamate + 2 H+ + Phosphate | cytosol | 6.3.4.2 | k141_82_184 | -
Dihydoorotic acid dehydrogenase (quinone8) | (S)-Dihydroorotate + Ubiquinone-8 -> Orotate + Ubiquinol-8 | cytosol | - | k141_101_87 or k141_91_8 or (k141_91_7 and k141_91_8) | -
Dihydroorotic acid (menaquinone-8) | (S)-Dihydroorotate + Menaquinone 8 -> Menaquinol 8 + Orotate | cytosol | - | k141_101_87 or (k141_91_7 and k141_91_8) | -
Dihydoorotic acid dehydrogenase  irreversible | (S)-Dihydroorotate + O2 -> Hydrogen peroxide + Orotate | cytosol | 1.3.99.11 | k141_101_87 or k141_91_7 or (k141_91_7 and k141_91_8) | -
IMP dehydrogenase | H2O + IMP + NAD+ -> H+ + NADH + Xanthosine 5'-phosphate | cytosol | 1.1.1.205 | k141_61_15 | -
GMP synthase | ATP + Ammonium + Xanthosine 5'-phosphate -> AMP + GMP + 2 H+ + Diphosphate | cytosol | 6.3.5.2 | k141_10_89 or k141_71_10 | -
Guanylate kinase  GMPdATP | DATP + GMP <-> DADP + GDP | cytosol | 2.7.4.8 | k141_33_12 | -
GMP synthase | ATP + L-Glutamine + H2O + Xanthosine 5'-phosphate -> AMP + L-Glutamate + GMP + 2 H+ + Diphosphate | cytosol | 6.3.5.2 | k141_10_89 or k141_71_10 | -
Orotidine-5'-phosphate decarboxylase | H+ + Orotidine 5'-phosphate -> CO2 + UMP | cytosol | 4.1.1.23 | k141_72_71 | -
Phosphoribosylaminoimidazolesuccinocarboxamide synthase | 5-amino-1-(5-phospho-D-ribosyl)imidazole-4-carboxylate + L-Aspartate + ATP -> (S)-2-[5-Amino-1-(5-phospho-D-ribosyl)imidazole-4-carboxamido]succinate + ADP + H+ + Phosphate | cytosol | 6.3.2.6 | k141_10_131 | -
YUMP synthetase | Alpha-D-Ribose 5-phosphate + Uracil <-> H2O + Pseudouridine 5 phosphate | cytosol | - | k141_56_74 or (k141_26_217 and k141_61_30) | -